07_14_2015_model (marichards/methanococcus): Heme and Siroheme Biosynthesis
Organism: an organism or community that the file does not name
8 reactions and 9 genes.

1. S-Adenosyl-L-methionine:uroporphyrin-III C-methyltransferase (rxn02056_c0), EC 4.99.1.4
   2 H + Siroheme <=> Sirohydrochlorin + Fe2  (cytosol)
   Genes: mmp0089

2. S-Adenosyl-L-methionine:uroporphyrin-III C-methyltransferase (rxn02774_c0), EC 1.3.1.76, 2.1.1.107
   NAD + Precorrin_2 <=> H + NADH + Sirohydrochlorin  (cytosol)
   Genes: mmp0966 or mmp0089

3. 5-Aminolevulinate hydro-lyase(adding 5-aminolevulinate and (rxn00029_c0), EC 4.2.1.24
   2 5-Aminolevulinate => H + 2 H2O + Porphobilinogen  (cytosol)
   Genes: mmp1258

4. Porphobilinogen ammonia-lyase (polymerizing) (rxn00060_c0), EC 2.5.1.61, 4.3.1.8
   H2O + 4 Porphobilinogen => 4 NH3 + Hydroxymethylbilane  (cytosol)
   Genes: mmp0872

5. Hydroxymethylbilane hydro-lyase(cyclizing) (rxn02264_c0), EC 4.2.1.75
   Hydroxymethylbilane <=> H2O + UroporphyrinogenIII  (cytosol)
   Genes: mmp0394

6. Uroporphyrinogen-III carboxy-lyase (rxn02288_c0), EC 4.1.1.37
   4 H + UroporphyrinogenIII => 4 CO2 + CoproporphyrinogenIII  (cytosol)
   Genes: mmp0830 and mmp1150

7. (S)-4-Amino-5-oxopentanoate 4,5-aminomutase (rxn01629_c0), EC 5.4.3.8
   5-Aminolevulinate <=> L-Glutamate1-semialdehyde  (cytosol)
   Genes: mmp0224

8. L-glutamate-semialdehyde: NADP+ (rxn06591_c0), EC 1.2.1.70
   H + NADPH + L-Glutamyl-tRNA-Glu <=> NADP + L-Glutamate1-semialdehyde + tRNA-Glu  (cytosol)
   Genes: mmp0088

Genes: mmp0089, mmp1258, mmp0966, mmp0224, mmp0872, mmp0088, mmp0394, mmp0830, mmp1150